Biotin metabolism in Bacillus cereus VD142
Subsystem of AGORA2 Bacillus cereus VD142, a genome-scale metabolic model of Bacillus cereus VD142, version 2.01. It holds 20 reactions and 16 genes.

1. 8-amino-7-oxononanoate synthase, EC 2.3.1.47
   L-alanine + H+ + Pimeloyl-CoA ⇌ 8-Amino-7-oxononanoate + CO2 + CoA  (cytosol)
   MetaNetX MNXR733

2. adenosylmethionine-8-amino-7-oxononanoate transaminase, EC 2.6.1.62
   8-Amino-7-oxononanoate + S-Adenosyl-L-methionine ⇌ S-Adenosyl-4-methylthio-2-oxobutanoate + 7,8-Diaminononanoate  (cytosol)
   Genes: 718224.3.1702.peg or 718224.3.3345.peg
   MetaNetX MNXR700

3. dethiobiotin synthase, EC 6.3.3.3
   ATP + CO2 + 7,8-Diaminononanoate → ADP + Dethiobiotin + 3 H+ + phosphate  (cytosol)
   Genes: 718224.3.3344.peg
   MetaNetX MNXR1455

4. Biotin synthase, EC 2.8.1.6
   S-Adenosyl-L-methionine + Dethiobiotin + Sulfur → Biotin + 5-Deoxyadenosine + H+ + L-methionine  (cytosol)
   Genes: 718224.3.3340.peg or 718224.3.3939.peg
   MetaNetX MNXR81823

5. Biotin-amide amidohydrolase
   Biotin amide + H2O ⇌ Biotin + Ammonium  (cytosol)
   Genes: IC3_RS26745 or WP_002012655.1 or IC3_RS06950 or WP_002091152.1

6. Biotin-[Acetyl Coenzyme A-Carboxylase] Ligase, EC 6.2.1.11, 6.3.4.10, 6.3.4.11, 6.3.4.15, 6.3.4.9
   ATP + Biotin + H+ → Biotinyl-5-AMP + Diphosphate  (cytosol)
   Genes: WP_002085446.1 or WP_002084978.1
   Rhea 31118; KEGG R01074; MetaNetX MNXR96208

7. biotin-[acetyl-CoA-carboxylase] ligase, irreversible, EC 6.2.1.11, 6.3.4.9, 6.3.4.10, 6.3.4.11, 6.3.4.15
   Biotinyl-5-AMP + Diphosphate → ATP + Biotin + H+  (cytosol)
   Genes: WP_002084978.1 or WP_002085446.1
   MetaNetX MNXR934

8. Holocarboxylase Synthestase (Biotin Protein Ligase)
   Apocarboxylase (Lys residue) + Biotinyl-5-AMP → AMP + Holocarboxylase (biotin covalent bound to Lys residue of apoC) + H+  (cytosol)
   Genes: WP_002085446.1 or WP_002084978.1
   MetaNetX MNXR96332

9. biotin-carboxyl-carrier-protein:carbon-dioxide ligase (ADP-forming)
   Holocarboxylase (biotin covalent bound to Lys residue of apoC) + ATP + Bicarbonate → ADP + Carboxybiotin-carboxyl-carrier protein + H+ + phosphate  (cytosol)
   Genes: (unknown gene and IC3_RS03770 and IC3_RS13375 and IC3_RS13380) or WP_002091363.1

10. Biotinidase (Biotin), EC 3.5.1.12
   Biocytin + H2O → Biotin + L-lysine  (cytosol)
   Genes: WP_002012655.1 or IC3_RS26745 or WP_002091152.1 or IC3_RS06950
   MetaNetX MNXR96331

11. Malonyl-CoA methyltransferase BioC, EC 2.1.1.197
   S-Adenosyl-L-methionine + Malonyl-CoA → S-Adenosyl-L-homocysteine + Malonyl-CoA methyl ester  (cytosol)

12. Malonyl-CoA condensation catalyzed by FabH
   H+ + Malonyl-[acyl-carrier protein] + Malonyl-CoA methyl ester → 3-ketoglutaryl-ACP methyl ester + CO2 + CoA  (cytosol)

13. 3-ketoacyl-ACP-reductase (FabG)
   3-ketoglutaryl-ACP methyl ester + H+ + NADPH → 3-hydroxyglutaryl-ACP methyl ester + NADP+  (cytosol)

14. 3-hydroxyacyl-ACP-dehydratase (FabZ)
   3-hydroxyglutaryl-ACP methyl ester → Enoylglutaryl-ACP methyl ester + H2O  (cytosol)

15. Enoyl-ACP-reductase (FabI)
   Enoylglutaryl-ACP methyl ester + H+ + NADPH → Glutaryl-ACP methyl ester + NADP+  (cytosol)

16. Glutaryl-ACP condensation catalyzed by FabB or FabF
   Glutaryl-ACP methyl ester + H+ + Malonyl-[acyl-carrier protein] → 3-ketopimeloyl-ACP methyl ester + acyl carrier protein + CO2  (cytosol)

17. 3-ketoacyl-ACP-reductase (FabG)
   3-ketopimeloyl-ACP methyl ester + H+ + NADPH → 3-hydroxypimeloyl-ACP methyl ester + NADP+  (cytosol)

18. 3-hydroxyacyl-ACP-dehydratase (FabZ)
   3-hydroxypimeloyl-ACP methyl ester → Enoylpimeloyl-ACP methyl ester + H2O  (cytosol)

19. Enoyl-ACP-reductase (FabI)
   Enoylpimeloyl-ACP methyl ester + H+ + NADPH → NADP+ + Pimeloyl-ACP methyl ester  (cytosol)

20. Cleavage of ester from pimeloyl-ACP methyl ester (BioH), EC 3.1.1.85
   H2O + Pimeloyl-ACP methyl ester → H+ + methanol + Pimeloyl-ACP  (cytosol)
   Genes: 718224.3.3342_4.peg